A KEGG organism pathway
Organism: Streptomyces lydicus 103 (Prokaryotes > Bacteria > Actinomycetota > Streptomyces)
Derived from the reference map by orthology, which does not show that the pathway is active here.
Only part of this genome's gene assignments is listed here.

## Genes
* SL103_08840: phospho-N-acetylmuramoyl-pentapeptide-transferase [K01000; EC 2.7.8.13]
* SL103_02425: alanine racemase [K01775; EC 5.1.1.1]
* SL103_25290: D-alanine-D-alanine ligase [K01921; EC 6.3.2.4]
* SL103_28045: D-alanine-D-alanine ligase [K01921; EC 6.3.2.4]
* SL103_08835: UDP-N-acetylmuramoyl-tripeptide--D-alanyl-D-alanine ligase [K01929; EC 6.3.2.10]
* SL103_08855: UDP-N-acetylglucosamine--N-acetylmuramyl-(pentapeptide) pyrophosphoryl-undecaprenol N-acetylglucosamine transferase [K02563; EC 2.4.1.227]
* SL103_28855: UDP-N-acetylglucosamine--N-acetylmuramyl-(pentapeptide) pyrophosphoryl-undecaprenol N-acetylglucosamine transferase [K02563; EC 2.4.1.227]
* SL103_06905: dipeptidase [K08641; EC 3.4.13.22]
* SL103_13690: D-alanyl-D-alanine dipeptidase [K08641; EC 3.4.13.22]
* SL103_07970: hypothetical protein [K18353]

Name of this pathway: Vancomycin resistance - Streptomyces lydicus 103
KEGG pathway slc01502
Class: Human Diseases > Drug resistance: antimicrobial

Vancomycin (VCM) is a glycopeptide antibiotic agent that inhibits the synthesis of peptidolgycan in the production of bacterial cell walls. It is active in most Gram-positive bacteria and acts by binding to the D-Ala-D-Ala C-terminus of pentapeptide, thus blocking the addition of subunits to the peptidoglycan backbone. The resistance to VCM was first described among enterococci in the late 1980s in Europe. Subsequently, vancomycin-resistant enteococci (VRE) have been observed in many countries. The genes encoding resistance are carried on plasmids that can tranfer themselves from cell to cell and on tranponsons that can jump from plamids to the chromosome. Up to now, at least six resistance operon types are characterized, namely VanA, VanB, VanC, VanD, VanE and VanG. The VanA and VanB operons are detected on plasmids or in the chromosome, whereas the rest are found in the chromosome. In addition, Streptomyces, which is non-pathogenic, non-glycopeptide-producing actinomycete, also shows high-level resistance to VCM. In Streptomyces, novel genes (vanK and vanJ) are characterized with no counterparts found in the resistance clusters of pathogenic bacteria. The expression of vancomycin resistance pathway is induced by the VanS-VanR two component system, and D-Ala-D-Lac or D-Ala-D-Ser dipsipeptides are formed in place of D-Ala-D-Ala dipeptide. Thus, VCM cannot bind to pentadepsipeptide[D-Lac] or pentadepsipeptide[D-Ser]. The D-Ala-D-Lac variation shows high levels of resistance to VCM, especially in VanA type, wheras the D-Ala-D-Ser variation shows low levels of resistance. The modified pepidoglycan can interact with cross-linking enzymes (PBPs), thus cell wall is successfully formed.
